Aminobenzoate degradation in Bacteroides coprocola (metagenomic species pangenome msp_0043)
Subsystem of Gut microbiome atlas model msp_0043, a genome-scale metabolic model of Bacteroides coprocola (metagenomic species pangenome msp_0043). It holds 3 reactions.
The model file names no subsystems; reactions are grouped by the subsystem or pathway that their identifiers have in BiGG, VMH, KEGG or MetaCyc, so a group may be only a fragment of its pathway.

1. NADPH:p-benzoquinone oxidoreductase, EC 1.6.5.6, 1.6.5.2
   NADPH + H+ + Chinone -> NADP + Quinol  (cytosol)

2. Acylamide aminohydrolase, EC 3.5.1.4
   H2O + Benzamide -> NH3 + Benzoate  (cytosol)

3. Nitrile aminohydrolase, EC 3.5.5.1
   2 H2O + Cyanobenzene <-> NH3 + Benzoate  (cytosol)